One subsystem of AGORA2 Enterococcus faecalis HIP11704, a genome-scale metabolic model of Enterococcus faecalis HIP11704, version 2.01: 5 reactions and 7 genes.

1. Citrate Lyase, EC 4.1.3.6
   Citrate -> Acetate + Oxaloacetate  (cytosol)
   Genes: EFHG_RS13620 or EFHG_RS13615 or EFHG_RS13625

2. Malate Dehydrogenase, EC 1.1.1.299, 1.1.1.37
   L-malate + NAD+ <-> H+ + NADH + Oxaloacetate  (cytosol)
   Genes: 565646.5.1650_38.peg

3. ITP oxaloacetate carboxy lyase adding ITP phosphoenolpyruvate forming, irreversible
   ITP(3-) + Oxaloacetate -> CO2 + IDP(3-) + Phosphoenolpyruvate  (cytosol)
   Genes: EFHG_RS12615 or WP_002365039.1

4. fumarate reductase, EC 1.3.99.1
   Fumarate + Ubiquinol-8 -> Ubiquinone-8 + Succinate  (cytosol)

5. succinate dehydrogenase, EC 1.3.5.2
   FAD + Succinate <-> FADH2 + Fumarate  (cytosol)
   Genes: EFHG_RS12155

Genes: EFHG_RS13620, EFHG_RS13615, EFHG_RS13625, 565646.5.1650_38.peg, EFHG_RS12615, WP_002365039.1, EFHG_RS12155

Subsystem: Citric acid cycle